Starch and sucrose metabolism in Shigella sonnei 53G
Subsystem of Path2Models BMID000000140476, a genome-scale metabolic model of Shigella sonnei 53G. It holds 34 reactions and 34 genes.
The model assigns no subsystems; reactions are grouped by the KEGG pathway of their KEGG reaction, so a group may be only a fragment of its pathway. Arrows are two-way because the pipeline did not curate directions.

1. alpha-D-Glucose 6-phosphate ketol-isomerase (MNXR35757_i), EC 5.3.1.9
   beta-D-fructofuranose 6-phosphate(2-) <=> alpha-D-glucose 6-phosphate(2-)  (intracellular)
   Genes: SSON53_24295
   KEGG R02740

2. alpha-D-Glucose 1-phosphate 1,6-phosphomutase (MNXR34277_i), EC 5.4.2.10, 5.4.2.2, 5.4.2.5, 5.4.2.6, 5.4.2.8
   alpha-D-glucose 6-phosphate(2-) <=> alpha-D-glucose 1-phosphate(2-)  (intracellular)
   Genes: SSON53_03425
   KEGG R00959

3. UTP:alpha-D-glucose-1-phosphate uridylyltransferase (MNXR37123_i), EC 2.7.7.9
   H(+) + diphosphate(3-) + UDP-D-glucose(2-) <=> H(+) + UTP (3-) + alpha-D-glucose 1-phosphate(2-)  (intracellular)
   Genes: SSON53_11535
   KEGG R00289

4. UDP-glucose glucophosphohydrolase (MNXR39729_i), EC 3.6.1.45, 3.6.1.8, 3.6.1.9
   H2O + UDP-D-glucose(2-) <=> 2 H(+) + UMP(2-) + alpha-D-glucose 1-phosphate(2-)  (intracellular)
   Genes: SSON53_17225
   KEGG R00287

5. ATP:alpha-D-glucose-1-phosphate adenylyltransferase (MNXR33815_i), EC 2.7.7.27
   H(+) + ATP + alpha-D-glucose 1-phosphate(2-) <=> diphosphate(3-) + ADP-D-glucose  (intracellular)
   Genes: SSON53_20580
   KEGG R00948

6. ADP-glucose:1,4-alpha-D-glucan 4-alpha-D-glucosyltransferase (MNXR59368_i), EC 2.4.1.21
   linear maltodextrin + ADP <=> ADP-D-glucose + linear maltodextrin  (intracellular)
   Genes: SSON53_20575
   KEGG R02421, R06049

7. 1,4-alpha-D-Glucan:1,4-alpha-D-glucan 6-alpha-D-(1,4-alpha-D-glucano)-transferase (MNXR59322_i), EC 2.4.1.18
   linear maltodextrin <=> starch  (intracellular)
   Genes: SSON53_20590
   KEGG R02110, R06186

8. 1,4-alpha-D-Glucan glucanohydrolase (MNXR14946_i), EC 3.2.1.1
   starch <=> starch + H2O  (intracellular)
   Genes: SSON53_11745
   KEGG R02108, R06209

9. 1,4-alpha-D-Glucan:orthophosphate alpha-D-glucosyltransferase (MNXR59323_i), EC 2.4.1.1
   linear maltodextrin + alpha-D-glucose 1-phosphate(2-) <=> starch + phosphate  (intracellular)
   Genes: SSON53_20460 or SSON53_20570
   KEGG R02111, R06185

10. R09995 (MNXR61295_i)
   alpha,alpha-trehalose <=> starch  (intracellular)
   Genes: SSON53_20585
   KEGG R09995

11. 1,4-alpha-D-Glucan:1,4-alpha-D-glucan 4-alpha-D-glycosyltransferase (MNXR59801_i), EC 2.4.1.25
   maltose <=> D-glucopyranose + linear maltodextrin  (intracellular)
   Genes: SSON53_20455 or SSON53_02045 or SSON53_04400
   KEGG R05196, R06069

12. alpha,alpha-trehalose glucohydrolase (MNXR5123_i), EC 3.2.1.28
   alpha,alpha-trehalose + H2O <=> 2 D-glucopyranose  (intracellular)
   Genes: SSON53_21095
   KEGG R00010, R06103

13. alpha,alpha-Trehalose-6-phosphate phosphoglucohydrolase (MNXR55962_i), EC 3.2.1.122, 3.2.1.93
   H2O + alpha,alpha-trehalose 6-phosphate(2-) <=> D-glucopyranose + beta-D-glucose 6-phosphate(2-)  (intracellular)
   Genes: SSON53_25510
   KEGG R00837, R06113

14. beta-D-Glucose 1-phosphate 1,6-phosphomutase (MNXR6562_i), EC 5.4.2.6
   beta-D-glucose 1-phosphate(2-) <=> beta-D-glucose 6-phosphate(2-)  (intracellular)
   Genes: SSON53_10780
   KEGG R02728

15. sucrose:phosphate alpha-D-glucosyltransferase (MNXR34806_i), EC 2.4.1.7
   sucrose + phosphate <=> beta-D-fructofuranose + alpha-D-glucose 1-phosphate(2-)  (intracellular)
   Genes: SSON53_10825
   KEGG R00803, R06034

16. ATP:D-fructose 6-phosphotransferase (MNXR35952_i), EC 2.7.1.1, 2.7.1.4
   H(+) + ADP + beta-D-fructofuranose 6-phosphate(2-) <=> beta-D-fructofuranose + ATP  (intracellular)
   Genes: SSON53_02005 or SSON53_14360
   KEGG R00760, R00867

17. Sucrose 6-phosphate fructohydrolase (MNXR57585_i), EC 3.2.1.26, 3.2.1.-
   H2O + Sucrose 6-phosphate <=> beta-D-fructofuranose + alpha-D-glucose 6-phosphate(2-)  (intracellular)
   Genes: SSON53_14370
   KEGG R03921

18. ATP:alpha-D-glucose 6-phosphotransferase (MNXR14890_i), EC 2.7.1.1, 2.7.1.2
   H(+) + alpha-D-glucose 6-phosphate(2-) + ADP <=> ATP + alpha-D-glucose  (intracellular)
   Genes: SSON53_14510
   KEGG R01786

19. sucrose alpha-glucohydrolase (MNXR11052_i), EC 3.2.1.20, 3.2.1.21, 3.2.1.22, 3.2.1.26, 3.2.1.48
   sucrose + H2O <=> beta-D-fructofuranose + alpha-D-glucose  (intracellular)
   Genes: SSON53_02045 or SSON53_04400 or SSON53_14370
   KEGG R00802, R06088

20. D-Glucoside glucohydrolase (MNXR59493_i), EC 3.2.1.21
   H2O + D-glucoside <=> a primary alcohol + alpha-D-glucose  (intracellular)
   Genes: SSON53_12830
   KEGG R03527

21. beta-D-glucuronoside glucuronosohydrolase (MNXR59258_i), EC 3.2.1.31
   acceptor beta-D-glucuronoside + H2O <=> D-glucopyranuronate + a primary alcohol  (intracellular)
   Genes: SSON53_08940
   KEGG R01478

22. maltose glucohydrolase (MNXR14508_i), EC 3.2.1.20
   maltose + H2O <=> 2 alpha-D-glucose  (intracellular)
   Genes: SSON53_02045 or SSON53_04400 or SSON53_20455
   KEGG R00028, R06084

23. alpha-D-Glucose 6-phosphate phosphohydrolase (MNXR14892_i), EC 3.1.3.9
   H2O + alpha-D-glucose 6-phosphate(2-) <=> phosphate + alpha-D-glucose  (intracellular)
   Genes: SSON53_14510
   KEGG R01788

24. D-Glucose-1-phosphate:D-glucose-1-phosphate 6-phosphotransferase (MNXR35545_i), EC 2.7.1.41
   alpha-D-glucose 1,6-bisphosphate(4-) + alpha-D-glucose <=> 2 alpha-D-glucose 1-phosphate(2-)  (intracellular)
   Genes: SSON53_05475
   KEGG R00960

25. UDPglucose:D-glucose-6-phosphate 1-alpha-D-glucosyltransferase (MNXR59394_i), EC 2.4.1.15
   H(+) + UDP + alpha,alpha-trehalose 6-phosphate(2-) <=> alpha-D-glucose 6-phosphate(2-) + UDP-D-glucose(2-)  (intracellular)
   Genes: SSON53_06530
   KEGG R02737, R06226

26. UDP-glucose:NAD+ 6-oxidoreductase (MNXR24865_i), EC 1.1.1.22
   H2O + UDP-D-glucose(2-) + 2 NAD(+) <=> 3 H(+) + 2 NADH(2-) + UDP-alpha-D-glucuronate(3-)  (intracellular)
   Genes: SSON53_12345
   KEGG R00286

27. UDP-glucose:glycogen 4-alpha-D-glucosyltransferase (MNXR59419_i), EC 2.4.1.12
   UDP + Cellulose <=> UDP-D-glucose(2-) + Cellulose  (intracellular)
   Genes: SSON53_22305
   KEGG R02889, R06023

28. 1,4-beta-D-Glucan glucohydrolase (MNXR35780_i), EC 3.2.1.21
   H2O + Cellulose <=> beta-D-glucose + Cellulose  (intracellular)
   Genes: SSON53_12830
   KEGG R02887, R06077

29. cellobiose glucohydrolase (MNXR14507_i), EC 3.2.1.21
   H2O + cellobiose <=> 2 beta-D-glucose  (intracellular)
   Genes: SSON53_12830
   KEGG R00026

30. 1,4-(1,3;1,4)-beta-D-Glucan 4-glucanohydrolase (MNXR35779_i), EC 3.2.1.4, 3.2.1.91
   H2O + Cellulose <=> cellobiose + Cellulose  (intracellular)
   Genes: SSON53_22315
   KEGG R02886

31. Pectin pectylhydrolase (MNXR35715_i), EC 3.1.1.11
   H2O + a pectin <=> methanol + Pectate  (intracellular)
   Genes: SSON53_04065
   KEGG R02362, R06250

32. Trehalose-6-phosphate phosphohydrolase (MNXR5121_i), EC 3.1.3.12
   H2O + alpha,alpha-trehalose 6-phosphate(2-) <=> alpha,alpha-trehalose + phosphate  (intracellular)
   Genes: SSON53_06525
   KEGG R02778, R06228

33. R02780 (MNXR15148_i), EC 2.7.1.69
   2 H(+) + alpha,alpha-trehalose 6-phosphate(2-) + Protein histidine <=> alpha,alpha-trehalose + Protein N(pi)-phospho-L-histidine  (intracellular)
   Genes: SSON53_14610 or SSON53_25515
   KEGG R02780, R06229

34. Protein-N(pai)-phosphohistidine:sugar N(pai)-phosphotransferase (MNXR15560_i), EC 2.7.1.69
   2 H(+) + maltose 6'-phosphate(2-) + Protein histidine <=> maltose + Protein N(pi)-phospho-L-histidine  (intracellular)
   Genes: SSON53_08905 or SSON53_14610
   KEGG R04111, R06236